Path2Models BMID000000142637: Cysteine and methionine metabolism
Organism: Streptomyces sp. PAMC26508
26 reactions and 27 genes.
The model assigns no subsystems; reactions are grouped by the KEGG pathway of their KEGG reaction, so a group may be only a fragment of its pathway. Arrows are two-way because the pipeline did not curate directions.

1. L-serine hydro-lyase (adding homocysteine; L-cystathionine-forming) (MNXR1363_i), EC 4.2.1.22
   H2O + L-cystathionine dizwitterion ⇌ homocysteine zwitterion + L-serine  (intracellular)
   Genes: F750_2908
   KEGG R01290

2. 5-Methyltetrahydrofolate:L-homocysteine S-methyltransferase (MNXR3495_i), EC 2.1.1.13, 2.1.1.14
   L-methionine zwitterion + (6S)-5,6,7,8-tetrahydrofolate ⇌ homocysteine zwitterion + 5-methyltetrahydrofolate(2-)  (intracellular)
   Genes: F750_1455 or F750_5497 or F750_6641
   KEGG R00946

3. L-cystathionine L-homocysteine-lyase (deaminating; pyruvate-forming) (MNXR1361_i), EC 4.4.1.8
   H2O + L-cystathionine dizwitterion ⇌ homocysteine zwitterion + NH4(+) + pyruvate  (intracellular)
   Genes: F750_0910 or F750_3389
   KEGG R01286

4. 5-Methyltetrahydropteroyltri-L-glutamate:L-homocysteine S-methyltransferase (MNXR7613_i), EC 2.1.1.14
   homocysteine zwitterion + 5-methyltetrahydropteroyltri-L-glutamate(4-) ⇌ tetrahydropteroyltri-L-glutamate(4-) + L-methionine zwitterion  (intracellular)
   Genes: F750_6641 or F750_1455 or F750_5497
   KEGG R04405

5. ATP:L-methionine S-adenosyltransferase (MNXR3487_i), EC 2.5.1.6
   H2O + ATP + L-methionine zwitterion ⇌ diphosphate(3-) + S-adenosyl-L-methionine + phosphate  (intracellular)
   Genes: F750_1232
   KEGG R00177

6. S-Adenosyl-L-methionine:L-homocysteine S-methyltransferase (MNXR2929_i), EC 2.1.1.-, 2.1.1.10
   H(+) + S-adenosyl-L-homocysteine + L-methionine zwitterion ⇌ homocysteine zwitterion + S-adenosyl-L-methionine  (intracellular)
   Genes: F750_5497 or F750_1455 or F750_6641
   KEGG R00650

7. S-Adenosyl-L-homocysteine hydrolase (MNXR578_i), EC 3.3.1.1
   S-adenosyl-L-homocysteine + H2O ⇌ homocysteine zwitterion + adenosine  (intracellular)
   Genes: F750_2844
   KEGG R00192

8. O-acetyl-L-homoserine:hydrogen sulfide S-(3-amino-3-carboxypropyl)transferase (MNXR30666_i), EC 2.5.1.49, 4.2.99.10, 4.2.99.8
   O-acetyl-L-homoserine zwitterion + hydrogen sulfide ⇌ homocysteine zwitterion + acetate  (intracellular)
   Genes: F750_0628
   KEGG R01287

9. O3-acetyl-L-serine:hydrogen-sulfide 2-amino-2-carboxyethyltransferase (MNXR30965_i), EC 2.5.1.47, 2.5.1.49, 2.5.1.65, 4.2.99.8
   acetate + L-cysteine zwitterion ⇌ O-acetyl-L-serine zwitterion + hydrogen sulfide  (intracellular)
   Genes: F750_0356 or F750_0808 or F750_2736 or F750_6520 or F750_6947
   KEGG R00897

10. acetyl-CoA:L-serine O-acetyltransferase (MNXR4808_i), EC 2.3.1.30
   CoA + O-acetyl-L-serine zwitterion ⇌ acetyl-CoA(4-) + L-serine  (intracellular)
   Genes: F750_0355
   KEGG R00586

11. Acetyl-CoA:L-homoserine O-acetyltransferase (MNXR3046_i), EC 2.3.1.31
   CoA + O-acetyl-L-homoserine zwitterion ⇌ acetyl-CoA(4-) + L-homoserine zwitterion  (intracellular)
   Genes: F750_0629
   KEGG R01776

12. L-Homoserine:NAD+ oxidoreductase (MNXR3044_i), EC 1.1.1.3
   H(+) + NADH(2-) + L-aspartate 4-semialdehyde ⇌ L-homoserine zwitterion + NAD(+)  (intracellular)
   Genes: F750_4852
   KEGG R01773

13. L-homoserine:NADP+ oxidoreductase (MNXR3045_i), EC 1.1.1.3
   H(+) + L-aspartate 4-semialdehyde + NADPH ⇌ L-homoserine zwitterion + NADP(+)  (intracellular)
   Genes: F750_4852
   KEGG R01775

14. L-Aspartate-4-semialdehyde:NADP+ oxidoreductase (phosphorylating) (MNXR832_i), EC 1.2.1.11
   H(+) + 4-phosphonato-L-aspartic acid(2-) + NADPH ⇌ L-aspartate 4-semialdehyde + NADP(+) + phosphate  (intracellular)
   Genes: F750_2476 or F750_3357
   KEGG R02291

15. L-Serine hydro-lyase (MNXR4815_i), EC 4.3.1.17
   2-aminoacrylic acid + H2O ⇌ L-serine  (intracellular)
   Genes: F750_4960
   KEGG R00590

16. O3-Acetyl-L-serine acetate-lyase (adding hydrogen sulfide) (MNXR1354_i), EC 2.5.1.47, 2.5.1.48
   H(+) + S-sulfo-L-cysteine + acetate ⇌ trioxidosulfanidosulfate(1-) + O-acetyl-L-serine zwitterion  (intracellular)
   Genes: F750_2736
   KEGG R03132

17. 3-Mercaptopyruvate:cyanide sulfurtransferase (MNXR5885_i), EC 2.8.1.2
   pyruvate + trioxidosulfanidosulfate(1-) ⇌ 3-mercaptopyruvate + HSO(3)(-)  (intracellular)
   Genes: F750_3294 or F750_3911 or F750_5358
   KEGG R03105

18. O-acetyl-L-homoserine acetate-lyase (L-homocysteine forming) (MNXR14935_i), EC 2.5.1.49
   H(+) + thioredoxin + trioxidosulfanidosulfate(1-) + O-acetyl-L-homoserine zwitterion ⇌ homocysteine zwitterion + thioredoxin disulfide + acetate + HSO(3)(-)  (intracellular)
   Genes: F750_0628
   KEGG R02026

19. Trimethylaminoacetate:L-homosysteine S-methyltransferase (MNXR949_i), EC 2.1.1.5
   homocysteine zwitterion + betaine ⇌ N,N-dimethylglycine zwitterion + L-methionine zwitterion  (intracellular)
   Genes: F750_1455 or F750_5497 or F750_6641
   KEGG R02821

20. L-Cysteine hydrogen-sulfide-lyase (deaminating; pyruvate-forming) (MNXR32753_i), EC 4.1.99.1, 4.4.1.1, 4.4.1.8
   H2O + L-cysteine zwitterion ⇌ H(+) + NH4(+) + pyruvate + hydrogen sulfide  (intracellular)
   Genes: F750_0910 or F750_3389
   KEGG R00782

21. L-Cystine L-Cysteine-lyase (deaminating) (MNXR1351_i), EC 4.4.1.1, 4.4.1.8
   H2O + L-cystine zwitterion ⇌ NH4(+) + pyruvate + 3-disulfanyl-L-alanine zwitterion  (intracellular)
   Genes: F750_0910 or F750_3389
   KEGG R02408

22. ATP:L-aspartate 4-phosphotransferase (MNXR861_i), EC 2.7.2.4
   ATP + L-aspartate(1-) ⇌ 4-phosphonato-L-aspartic acid(2-) + ADP  (intracellular)
   Genes: F750_3358
   KEGG R00480

23. 5-Methylthio-5-deoxy-D-ribose-1-phosphate ketol-isomerase (MNXR3650_i), EC 5.3.1.23
   S-methyl-5-thio-alpha-D-ribose 1-phosphate(2-) ⇌ S-methyl-5-thio-D-ribulose 1-phosphate(2-)  (intracellular)
   Genes: F750_2832
   KEGG R04420

24. S-methyl-5'-thioadenosine:phosphate S-methyl-5-thio-alpha-D-ribosyl-transferase (MNXR3639_i), EC 2.4.2.28
   adenine + S-methyl-5-thio-alpha-D-ribose 1-phosphate(2-) ⇌ 5'-S-methyl-5'-thioadenosine + phosphate  (intracellular)
   Genes: F750_3039
   KEGG R01402

25. S-adenosylmethioninamine:putrescine 3-aminopropyltransferase (MNXR4892_i), EC 2.5.1.16
   H(+) + spermidine(3+) + 5'-S-methyl-5'-thioadenosine ⇌ putrescine + S-adenosylmethioninaminium  (intracellular)
   Genes: F750_3394
   KEGG R01920

26. S-adenosylmethioninamine:spermidine 3-aminopropyltransferase (MNXR4895_i), EC 2.5.1.16, 2.5.1.22
   H(+) + 5'-S-methyl-5'-thioadenosine + spermine(4+) ⇌ spermidine(3+) + S-adenosylmethioninaminium  (intracellular)
   Genes: F750_3394
   KEGG R02869